One subsystem of YL45 (AGStecher/OMM12-Resource), a genome-scale metabolic model of Turicimonas muris: 33 reactions and 1 gene.

1. Butanoate:CoA ligase (AMP-forming), EC 6.2.1.2, 6.2.1.3
   ATP + CoA + Butyrate => PPi + H+ + AMP + Butyryl-CoA  (cytosol)
   Genes: QQQ95969_1
   KEGG R01176; MetaNetX MNXR106852

2. Palmitate:CoA ligase (AMP-forming), EC 6.2.1.2, 6.2.1.3
   ATP + CoA + Palmitate => PPi + H+ + AMP + Palmitoyl-CoA  (cytosol)
   Genes: QQQ95969_1
   KEGG R01280; MetaNetX MNXR99153

3. FACOAL140(ISO), EC 6.2.1.2, 6.2.1.3
   ATP + CoA + fa1 => PPi + AMP + fa1coa  (cytosol)
   Genes: QQQ95969_1

4. FACOAL150(anteiso), EC 6.2.1.2, 6.2.1.3
   ATP + CoA + fa4 => PPi + AMP + fa4coa  (cytosol)
   Genes: QQQ95969_1

5. FACOAL150(ISO), EC 6.2.1.2, 6.2.1.3
   ATP + CoA + fa3 => PPi + AMP + fa3coa  (cytosol)
   Genes: QQQ95969_1

6. FACOAL160(ISO), EC 6.2.1.2, 6.2.1.3
   ATP + CoA + fa6 => PPi + AMP + fa6coa  (cytosol)
   Genes: QQQ95969_1

7. FACOAL170(anteiso), EC 6.2.1.2, 6.2.1.3
   ATP + CoA + fa12 => PPi + AMP + fa12coa  (cytosol)
   Genes: QQQ95969_1

8. FACOAL170(ISO), EC 6.2.1.2, 6.2.1.3
   ATP + CoA + fa11 => PPi + AMP + fa11coa  (cytosol)
   Genes: QQQ95969_1

9. acyl-coenzyme A ligase, EC 6.2.1.2, 6.2.1.3
   ATP + CoA + Myristic acid => PPi + H+ + AMP + Myristoyl-CoA  (cytosol)
   Genes: QQQ95969_1

10. fatty-acid-CoA ligase (decanoate transport via vectoral Co-A coupling), EC 6.2.1.2, 6.2.1.3
   ATP [cytosol] + CoA [cytosol] + H+ [extracellular space] + Decanoate [extracellular space] => PPi [cytosol] + 2 H+ [cytosol] + AMP [cytosol] + Decanoyl-CoA [cytosol]
   Genes: QQQ95969_1

11. fatty-acid-CoA ligase (dodecanoate transport via vectoral Co-A coupling), EC 6.2.1.2, 6.2.1.3
   ATP [cytosol] + CoA [cytosol] + H+ [extracellular space] + ddca [extracellular space] => PPi [cytosol] + 2 H+ [cytosol] + AMP [cytosol] + Lauroyl-CoA [cytosol]
   Genes: QQQ95969_1

12. fatty-acid-CoA ligase (tetradecanoate transport via vectoral Co-A coupling), EC 6.2.1.2, 6.2.1.3
   ATP [cytosol] + CoA [cytosol] + H+ [extracellular space] + Myristic acid [extracellular space] => PPi [cytosol] + 2 H+ [cytosol] + AMP [cytosol] + Myristoyl-CoA [cytosol]
   Genes: QQQ95969_1

13. fatty-acid-CoA ligase (tetradecenoate transport via vectoral Co-A coupling), EC 6.2.1.2, 6.2.1.3
   ATP [cytosol] + CoA [cytosol] + H+ [extracellular space] + tetradecenoate [extracellular space] => PPi [cytosol] + H+ [cytosol] + AMP [cytosol] + Tetradecenoyl-CoA [cytosol]
   Genes: QQQ95969_1

14. fatty-acid-CoA ligase (hexadecanoate transport via vectoral Co-A coupling), EC 6.2.1.2, 6.2.1.3
   ATP [cytosol] + CoA [cytosol] + H+ [extracellular space] + Palmitate [extracellular space] => PPi [cytosol] + 2 H+ [cytosol] + AMP [cytosol] + Palmitoyl-CoA [cytosol]
   Genes: QQQ95969_1

15. fatty-acid-CoA ligase (hexadecenoate transport via vectoral Co-A coupling), EC 6.2.1.2, 6.2.1.3
   ATP [cytosol] + CoA [cytosol] + H+ [extracellular space] + hexadecenoate [extracellular space] => PPi [cytosol] + H+ [cytosol] + AMP [cytosol] + Hexadecenoyl-CoA [cytosol]
   Genes: QQQ95969_1

16. fatty-acid-CoA ligase (octadecanoate transport via vectoral Co-A coupling), EC 6.2.1.2, 6.2.1.3
   ATP [cytosol] + CoA [cytosol] + H+ [extracellular space] + ocdca [extracellular space] => PPi [cytosol] + 2 H+ [cytosol] + AMP [cytosol] + strcoa [cytosol]
   Genes: QQQ95969_1

17. fatty-acid-CoA ligase (octadecenoate transport via vectoral Co-A coupling), EC 6.2.1.2, 6.2.1.3
   ATP [cytosol] + CoA [cytosol] + H+ [extracellular space] + octadecenoate [extracellular space] => PPi [cytosol] + H+ [cytosol] + AMP [cytosol] + Octadecenoyl-CoA [cytosol]
   Genes: QQQ95969_1

18. fatty-acid-CoA ligase (hexanoate transport via vectoral Co-A coupling), EC 6.2.1.2, 6.2.1.3
   ATP [cytosol] + CoA [cytosol] + H+ [extracellular space] + Hexanoate [extracellular space] => PPi [cytosol] + 2 H+ [cytosol] + AMP [cytosol] + Hexanoyl-CoA [cytosol]
   Genes: QQQ95969_1

19. fatty-acid-CoA ligase (octanoate transport via vectoral Co-A coupling), EC 6.2.1.2, 6.2.1.3
   ATP [cytosol] + CoA [cytosol] + H+ [extracellular space] + octanoate [extracellular space] => PPi [cytosol] + 2 H+ [cytosol] + AMP [cytosol] + Octanoyl-CoA [cytosol]
   Genes: QQQ95969_1

20. octanoyl-CoA ligase, EC 6.2.1.2, 6.2.1.3
   ATP + CoA + octanoate => PPi + H+ + AMP + Octanoyl-CoA  (cytosol)
   Genes: QQQ95969_1
   MetaNetX MNXR99205

21. fatty-acid--CoA ligase (octadecynoate), EC 6.2.1.2, 6.2.1.3
   ATP + CoA + octadecynoate => PPi + AMP + Octadecynoyl-CoA  (cytosol)
   Genes: QQQ95969_1

22. acyl-coenzyme A ligase, EC 6.2.1.2, 6.2.1.3
   ATP + CoA + ocdca => PPi + H+ + AMP + strcoa  (cytosol)
   Genes: QQQ95969_1
   MetaNetX MNXR99164

23. acyl-coenzyme A ligase, EC 6.2.1.2, 6.2.1.3
   ATP + CoA + ddca => PPi + H+ + AMP + Lauroyl-CoA  (cytosol)
   Genes: QQQ95969_1
   MetaNetX MNXR120051

24. fatty-acid--CoA ligase (decanoate), peroxisomal, EC 6.2.1.2, 6.2.1.3
   ATP + CoA + Decanoate => PPi + H+ + AMP + Decanoyl-CoA  (cytosol)
   Genes: QQQ95969_1
   MetaNetX MNXR118203

25. fatty-acid--CoA ligase (Iso-C16:1), EC 6.2.1.2, 6.2.1.3
   ATP + CoA + Fatty acid (Iso-C16:1) <=> PPi + H+ + AMP + Iso-C16:1 CoA  (cytosol)
   Genes: QQQ95969_1

26. fatty-acid--CoA ligase (anteiso-C17:1), EC 6.2.1.2, 6.2.1.3
   ATP + CoA + Fatty acid (Anteiso-C17:1) <=> PPi + H+ + AMP + Anteiso-C17:1 CoA  (cytosol)
   Genes: QQQ95969_1

27. fatty-acid--CoA ligase (Iso-C17:1), EC 6.2.1.2, 6.2.1.3
   ATP + CoA + Fatty acid (Iso-C17:1) <=> PPi + H+ + AMP + Iso-C17:1 CoA  (cytosol)
   Genes: QQQ95969_1

28. fatty-acid--CoA ligase (Iso-C14:0), EC 6.2.1.2, 6.2.1.3
   ATP + CoA + fa1 => PPi + AMP + Iso-C14:0 CoA  (cytosol)
   Genes: QQQ95969_1

29. fatty-acid--CoA ligase (anteiso-C15:0), EC 6.2.1.2, 6.2.1.3
   ATP + CoA + fa4 => PPi + AMP + Anteiso-C15:0 CoA  (cytosol)
   Genes: QQQ95969_1

30. fatty-acid--CoA ligase (Iso-C15:0), EC 6.2.1.2, 6.2.1.3
   ATP + CoA + fa3 => PPi + AMP + Iso-C15:0 CoA  (cytosol)
   Genes: QQQ95969_1

31. fatty-acid--CoA ligase (Iso-C16:0), EC 6.2.1.2, 6.2.1.3
   ATP + CoA + fa6 => PPi + AMP + Iso-C16:0 CoA  (cytosol)
   Genes: QQQ95969_1

32. fatty-acid--CoA ligase (Iso-C17:0), EC 6.2.1.2, 6.2.1.3
   ATP + CoA + fa11 => PPi + AMP + Iso-C17:0 CoA  (cytosol)
   Genes: QQQ95969_1

33. acyl coa transferase (c18:1(c9)), EC 6.2.1.2, 6.2.1.3
   ATP + CoA + Oleate => PPi + H+ + AMP + cis-octadec-9-enoyl-coa  (cytosol)
   Genes: QQQ95969_1
   MetaNetX MNXR122919

Subsystem: oleate beta-oxidation